Histidine metabolism in Aeromonas veronii (metagenomic species pangenome msp_0368c)
Subsystem of Gut microbiome atlas model msp_0368c, a genome-scale metabolic model of Aeromonas veronii (metagenomic species pangenome msp_0368c). It holds 12 reactions.
The model file names no subsystems; reactions are grouped by the subsystem or pathway that their identifiers have in BiGG, VMH, KEGG or MetaCyc, so a group may be only a fragment of its pathway.

- ATP + PRPP → PPi + Phosphoribosyl-ATP in the cytosol. 1-(5-Phospho-D-ribosyl)-ATP:pyrophosphate phosphoribosyl-transferase (EC 2.4.2.17), no gene assigned.
- H2O + Phosphoribosyl-ATP → PPi + Phosphoribosyl-AMP in the cytosol. Phosphoribosyl-ATP pyrophosphohydrolase (EC 3.6.1.31), no gene assigned.
- H2O + Phosphoribosyl-AMP ⇌ phosphoribosylformiminoaicar-phosphate in the cytosol. 1-(5-phospho-D-ribosyl)-AMP 1,6-hydrolase (EC 3.5.4.19), no gene assigned.
- phosphoribosylformiminoaicar-phosphate ⇌ phosphoribulosylformimino-AICAR-phosphate in the cytosol. N-(5'-Phospho-D-ribosylformimino)-5-amino-1- (EC 5.3.1.16), no gene assigned.
- L-Glutamine + phosphoribulosylformimino-AICAR-phosphate → L-Glutamate + H+ + D-erythro-imidazol-glycerol-phosphate + AICAR in the cytosol. Imidazole-glycerol-3-phosphate synthase (EC 2.4.2.-, 4.1.3.-, 4.3.2.10), no gene assigned.
- 2-Oxoglutarate + L-histidinol-phosphate ⇌ L-Glutamate + imidazole acetol-phosphate in the cytosol. 5-Amino-2-oxopentanoate:2-oxoglutarate aminotransferase (EC 2.6.1.9), no gene assigned.
- D-erythro-imidazol-glycerol-phosphate → H2O + imidazole acetol-phosphate in the cytosol. D-erythro-1-(Imidazol-4-yl)glycerol 3-phosphate hydro-lyase (EC 4.2.1.19), no gene assigned.
- L-Histidine ⇌ NH3 + Urocanate in the cytosol. L-Histidine ammonia-lyase (EC 4.3.1.3), no gene assigned.
- H2O + 4-Imidazolone-5-propanoate → N-Formimino-L-glutamate in the cytosol. 4-imidazolone-5-propanoate amidohydrolase (EC 3.5.2.7), no gene assigned.
- 4-Imidazolone-5-propanoate → H2O + Urocanate in the cytosol. 4,5-Dihydro-4-oxo-5-imidazolepropanoate hydro-lyase (EC 4.2.1.49), no gene assigned.
- H2O + L-histidinol-phosphate → Phosphate + H+ + L-Histidinol in the cytosol. L-Histidinol-phosphate phosphohydrolase (EC 3.1.3.15), no gene assigned.
- 3 S-Adenosyl-L-methionine + H+ + L-Histidine ⇌ 3 S-Adenosyl-homocysteine + Hercynine in the cytosol. S-adenosyl-L-methionine:L-histidine Nalpha-methyltransferase (EC 2.1.1.44), no gene assigned.